Pathway: ABC transporters - Streptomyces sp. CCM_MD2014
KEGG pathway strd02010
Organism: Streptomyces sp. CCM_MD2014 (Prokaryotes > Bacteria > Actinomycetota > Streptomyces)
Projected from a reference pathway through KEGG orthologs, so not all of it need apply to this organism.
Class: Environmental Information Processing > Membrane transport

## Interactions and regulation (reference wiring, genes placed by orthology)
  Orthophosphate is linked to the complex of pstB + NI25_21080 [pstA] + NI25_21085 [pstC] + NI25_21090 [pstS]/NI25_26955 [pstS] (relation type not given).
  Teichoic acid is linked to the complex of NI25_23815 [tagH]/NI25_04645 [tagH] + NI25_23820 [tagG]/NI25_04650 [tagG] (relation type not given).
  Alkanesulfonate is linked to the complex of NI25_16180 [ssuB]/NI25_35905 [ssuB]/NI25_08890 [ssuB] + NI25_35580 [ssuC] group (NI25_35580 [ssuC], NI25_35900 [ssuC], NI25_08895 [ssuC], NI25_16175 [ssuC]) + NI25_35585 [ssuA] group (NI25_35585 [ssuA], NI25_35910 [ssuA], NI25_08885 [ssuA], NI25_16170 [ssuA]) (relation type not given).
  Hemine is linked to the complex of NI25_36605 [hrtA]/NI25_32395 [hrtA] + NI25_32390 [hrtB]/NI25_36600 [hrtB] (relation type not given).
  Oleandomycin is linked to the complex of NI25_27825 [oleC4] + NI25_27820 [oleC5] (relation type not given).
  Spermidine/Putrescine is linked to the complex of NI25_10935 [potA] + NI25_10930 [potB] + NI25_10925 [potC] + NI25_10940 [potD]/NI25_10975 [potD] (relation type not given).
  Thiamine is linked to the complex of NI25_11020 [thiQ] + NI25_11025 [thiP] + NI25_11030 [thiB] (relation type not given).
  Molybdate is linked to the complex of NI25_32325 [modC] + NI25_32330 [modB] + NI25_32335 [modA] (relation type not given).
  L-Glutamate is linked to the complex of NI25_10335 [gluA] + NI25_10350 [gluD] + NI25_10345 [gluC] + NI25_10340 [gluB] (relation type not given).
  Maltose/Maltodextrin is linked to NI25_30645 [msmX]/NI25_21505 [msmX] (relation type not given).
  Betaine/Choline/L-Proline is linked to the complex of NI25_14805 [proV]/NI25_31085 [proV] + NI25_31090 [proW]/NI25_14800 [proW] + NI25_14795 [proX] (relation type not given).
  Betaine/Choline/L-Proline is linked to the complex of NI25_09055 [opuA]/NI25_24110 [opuA] + NI25_09045 [opuBD] group (NI25_09045 [opuBD], NI25_09050 [opuBD], NI25_24105 [opuBD], NI25_24115 [opuBD]) + NI25_09040 [opuC]/NI25_24100 [opuC] (relation type not given).
  Galactose oligosaccharide/Cyclomaltodextrin/Maltodextrin is linked to the complex of NI25_30645 [msmX]/NI25_21505 [msmX] + NI25_28015 [ganQ] + NI25_28010 [ganP] + NI25_28005 [cycB] (relation type not given).
  L-Valine/L-Leucine/L-Isoleucine is linked to the complex of NI25_29110 [livF]/NI25_02190 [livF] + NI25_02185 [livG]/NI25_29115 [livG] + NI25_29120 [livM]/NI25_02175 [livM] + NI25_02180 [livH]/NI25_29125 [livH] + NI25_29130 [livK]/NI25_22255 [livK] (relation type not given).
  Melibiose/Raffinose/Isomaltotriose is linked to the complex of NI25_30645 [msmX]/NI25_21505 [msmX] + NI25_05430 [msmG] + NI25_05435 [msmF] + NI25_05440 [msmE] (relation type not given).
  Lactose/L-Arabinose is linked to the complex of NI25_33870 [lacG] + NI25_33865 [lacF] + NI25_33860 [lacE] (relation type not given).
  Mannitol/D-Sorbitol is linked to the complex of NI25_30645 [msmX]/NI25_21505 [msmX] + NI25_29700 [smoG] + NI25_29705 [smoF] + NI25_29710 [smoE] (relation type not given).
  D-Methionine is linked to the complex of NI25_31375 [metN] + NI25_31380 [metI] + NI25_31385 [metQ] (relation type not given).
  Sucrose/Maltose/alpha,alpha-Trehalose is linked to the complex of NI25_29485 [aglE]/NI25_23885 [aglE]/NI25_31880 [aglE] + NI25_30645 [msmX]/NI25_21505 [msmX] + NI25_29495 [aglG]/NI25_23875 [aglG] + NI25_29490 [aglF]/NI25_23880 [aglF] (relation type not given).
  Aldotetraouronic acid is linked to the complex of NI25_10840 [lplC] + NI25_10845 [lplB] + NI25_10850 [lplA] (relation type not given).
  Oligopeptide is linked to the complex of NI25_13535 [oppF] + NI25_13540 [oppD] + NI25_13545 [oppC] + NI25_13550 [oppB] + NI25_13555 [oppA] (relation type not given).
  alpha,alpha-Trehalose/Maltose is linked to NI25_29475 [thuE] (relation type not given).
  N-Acetyl-D-glucosamine is linked to the complex of NI25_09330 [ngcG] + NI25_09335 [ngcF] + NI25_09340 [ngcE] (relation type not given).
  Cellobiose is linked to the complex of NI25_30645 [msmX]/NI25_21505 [msmX] + NI25_35960 [cebG]/NI25_24865 [cebG] + NI25_35955 [cebF]/NI25_24870 [cebF] + NI25_35950 [cebE]/NI25_24875 [cebE] (relation type not given).
  Chitobiose is linked to the complex of NI25_03340 [chiG] + NI25_03345 [chiF] + NI25_03350 [chiE] (relation type not given).
  alpha-1,5-L-Arabinobiose/alpha-1,5-L-Arabinotriose/alpha-1,5-L-Arabinotetraose is linked to NI25_30645 [msmX]/NI25_21505 [msmX] (relation type not given).
  Chitobiose is linked to the complex of NI25_13000 [dasC]/NI25_24040 [dasC]/NI25_01215 [dasC] + NI25_13005 [dasB]/NI25_24035 [dasB]/NI25_01210 [dasB] + NI25_13010 [dasA] group (NI25_13010 [dasA], NI25_03160 [dasA], NI25_24030 [dasA], NI25_01205 [dasA]) + NI25_30645 [msmX]/NI25_21505 [msmX] (relation type not given).
  Xylobiose is linked to the complex of NI25_34145 [bxlG] + NI25_34140 [bxlF] + NI25_34135 [bxlE] (relation type not given).
  Phospholipid is linked to the complex of NI25_26985 [mlaF] + NI25_26990 [mlaE]/NI25_26995 [mlaE] + NI25_27005 [mlaD] group (NI25_27005 [mlaD], NI25_27010 [mlaD], NI25_27020 [mlaD], NI25_27025 [mlaD], NI25_27000 [mlaD], NI25_27015 [mlaD]) (relation type not given).
  Coelichelin/Fe-enterobactin is linked to the complex of NI25_24955 [desE]/NI25_01090 [fagD] + NI25_01105 [fepD]/NI25_30285 [fepD] + NI25_01095 [fepC]/NI25_30295 [fepC] + NI25_01100 [fepG]/NI25_30290 [fepG] (relation type not given).
  Fe(III)hydroxamate is linked to the complex of NI25_35320 [fhuD] + NI25_35315 [fhuB] + fecE (relation type not given).
  D-Glucose/D-Mannose is linked to NI25_30645 [msmX]/NI25_21505 [msmX] (relation type not given).
  Adenosine/Inosine/Uridine is linked to the complex of NI25_14525 [bmpA]/NI25_14530 [bmpA] + NI25_14510 [nupC] + NI25_14520 [nupA] + NI25_14515 [nupB] (relation type not given).
  Zinc cation is linked to the complex of NI25_26505 [znuC] + NI25_26500 [znuB] + NI25_26510 [znuA] (relation type not given).
  D-Xylose is linked to the complex of NI25_09315 [xylG] + NI25_09310 [xylH] + NI25_18000 [xylF]/NI25_09320 [xylF] (relation type not given).
  AI-2/D-Ribose/D-Xylose is linked to the complex of NI25_05565 [rbsA]/NI25_25155 [rbsA] + NI25_05560 [rbsC] + NI25_05555 [rbsB]/NI25_25150 [rbsB] (relation type not given).
  Cobalt ion is linked to the complex of NI25_09605 [cbiQ]/NI25_22910 [cbiQ] + NI25_09595 [cbiM]/NI25_22915 [cbiM] + NI25_09610 [cbiO]/NI25_22905 [cbiO] + NI25_09600 [cbiN] (relation type not given).
  Nickel is linked to the complex of NI25_09605 [cbiQ]/NI25_22910 [cbiQ] + NI25_09595 [cbiM]/NI25_22915 [cbiM] + NI25_09610 [cbiO]/NI25_22905 [cbiO] (relation type not given).
  Biotin is linked to NI25_25835 [bioY] (relation type not given).
  D-Rhamnose is linked to the complex of NI25_02705 [rhaT] + NI25_02695 [rhaQ] + NI25_02700 [rhaP] + NI25_02690 [rhaS]/NI25_00935 [rhaS] (relation type not given).
  Biotin is linked to the complex of NI25_27470 [ecfT] + NI25_25835 [bioY] (relation type not given).

## Genes
  NI25_35585: ABC transporter [K15553]
  NI25_35910: bicyclomycin resistance protein [K15553]
  NI25_08885: sulfate ABC transporter substrate-binding protein [K15553]
  NI25_16170: ABC transporter substrate-binding protein [K15553]
  NI25_35580: ABC transporter permease [K15554]
  NI25_35900: ABC transporter permease [K15554]
  NI25_08895: sulfate ABC transporter permease [K15554]
  NI25_16175: ABC transporter permease [K15554]
  NI25_16180: ABC transporter ATP-binding protein [K15555; EC 7.6.2.14]
  NI25_35905: ATP-binding protein [K15555; EC 7.6.2.14]
  NI25_08890: sulfate ABC transporter ATP-binding protein [K15555; EC 7.6.2.14]
  NI25_32335: molybdate-binding protein [K02020]
  NI25_32330: molybdate ABC transporter permease [K02018]
  NI25_32325: ABC transporter ATP-binding protein [K02017; EC 7.3.2.5]
  NI25_11030: ABC transporter substrate-binding protein [K02064]
  NI25_11025: iron ABC transporter permease [K02063]
  NI25_11020: iron ABC transporter ATP-binding protein [K02062; EC 7.6.2.15]
  NI25_10940: ABC transporter substrate-binding protein [K11069]
  NI25_10975: polyamine ABC transporter substrate-binding protein [K11069]
  NI25_10925: ABC transporter permease [K11070]
  NI25_10930: ABC transporter permease [K11071]
  NI25_10935: spermidine/putrescine ABC transporter ATP-binding protein [K11072; EC 7.6.2.11]
  NI25_14795: glycine/betaine ABC transporter substrate-binding protein [K02002]
  NI25_31090: glycine/betaine ABC transporter permease [K02001]
  NI25_14800: glycine/betaine ABC transporter permease [K02001]
  NI25_14805: glycine/betaine ABC transporter ATP-binding protein [K02000; EC 7.6.2.9]
  NI25_31085: glycine/betaine ABC transporter ATP-binding protein [K02000; EC 7.6.2.9]
  NI25_09040: glycine/betaine ABC transporter substrate-binding protein [K05845]
  NI25_24100: glycine/betaine ABC transporter substrate-binding protein [K05845]
  NI25_09045: ABC transporter permease [K05846]
  NI25_09050: ABC transporter permease [K05846]
  NI25_24105: permease [K05846]
  NI25_24115: ABC transporter permease [K05846]
  NI25_09055: glycine/betaine ABC transporter ATPase [K05847; EC 7.6.2.9]
  NI25_24110: polyamine ABC transporter ATP-binding protein [K05847; EC 7.6.2.9]
  NI25_30645: sugar ABC transporter ATP-binding protein [K10112; EC 7.5.2.-]
  NI25_21505: sugar ABC transporter ATP-binding protein [K10112; EC 7.5.2.-]
  NI25_28005: sugar ABC transporter substrate-binding protein [K15770]
  NI25_28010: ABC transporter permease [K15771]
  NI25_28015: ABC transporter permease [K15772]
  NI25_05440: sugar ABC transporter substrate-binding protein [K10117]
  NI25_05435: ABC transporter [K10118]
  NI25_05430: ABC transporter permease [K10119]
  NI25_33860: sugar transporter [K10188]
  NI25_33865: sugar transporter [K10189]
  NI25_33870: sugar transporter [K10190]
  NI25_29710: sugar ABC transporter substrate-binding protein [K10227]
  NI25_29705: sugar ABC transporter permease [K10228]
  NI25_29700: mannitol ABC transporter permease [K10229]
  NI25_29485: sugar ABC transporter substrate-binding protein [K10232]
  NI25_23885: sugar ABC transporter substrate-binding protein [K10232]
  NI25_31880: hypothetical protein [K10232]
  NI25_29490: ABC transporter permease [K10233]
  NI25_23880: ABC transporter permease [K10233]
  NI25_29495: sugar ABC transporter permease [K10234]
  NI25_23875: sugar ABC transporter permease [K10234]
  NI25_10850: Tat pathway signal sequence domain protein [K17318]
  NI25_10845: sugar ABC transporter ATPase [K17319]
  NI25_10840: ABC transporter permease [K17320]
  NI25_29475: ABC transporter substrate-binding protein [K10236]
  NI25_09340: ABC transporter substrate-binding protein [K10200]
  NI25_09335: ABC transporter permease [K10201]
  NI25_09330: sugar ABC transporter permease [K10202]
  NI25_35950: sugar-binding protein [K10240]
  NI25_24875: sugar-binding protein [K10240]
  NI25_35955: ABC transporter permease [K10241]
  NI25_24870: ABC transporter permease [K10241]
  NI25_35960: sugar ABC transporter permease [K10242]
  NI25_24865: sugar ABC transporter permease [K10242]
  NI25_13010: sugar transporter [K17329]
  NI25_03160: sugar transporter [K17329]
  NI25_24030: ABC transporter substrate-binding protein [K17329]
  NI25_01205: sugar transporter [K17329]
  NI25_13005: sugar ABC transporter permease [K17330]
  NI25_24035: sugar transporter [K17330]
  NI25_01210: sugar ABC transporter permease [K17330]
  NI25_13000: sugar ABC transporter permease [K17331]
  NI25_24040: sugar ABC transporter permease [K17331]
  NI25_01215: sugar ABC transporter permease [K17331]
  NI25_03350: ABC transporter substrate-binding protein [K17244]
  NI25_03345: ABC transporter permease [K17245]
  NI25_03340: ABC transporter permease [K17246]
  NI25_34135: sugar-binding protein [K17326]
  NI25_34140: ABC transporter [K17327]
  NI25_34145: ABC transporter permease [K17328]
  NI25_27075: sugar ABC transporter substrate-binding protein [K10546]
  NI25_27065: sugar ABC transporter permease [K10547]
  NI25_27070: ABC transporter ATP-binding protein [K10548; EC 7.5.2.-]
  NI25_27005: ABC transporter substrate-binding protein [K02067]
  NI25_27010: ABC transporter substrate-binding protein [K02067]
  NI25_27020: MCE-family lipoprotein LprK (MCE-family lipoprotein Mce1e) [K02067]
  NI25_27025: ABC transporter substrate-binding protein [K02067]
  NI25_27000: ABC transporter substrate-binding protein [K02067]
  NI25_27015: ABC transporter substrate-binding protein [K02067]
  NI25_26990: ABC transporter permease [K02066]
  NI25_26995: ABC transporter permease [K02066]
  NI25_26985: ABC transporter ATP-binding protein [K02065]
  NI25_14525: ABC transporter substrate-binding protein [K07335]
  NI25_14530: ABC transporter substrate-binding protein [K07335]
  NI25_14515: sugar ABC transporter permease [K23535]
  NI25_14510: ABC transporter permease [K23536]
  NI25_14520: heme ABC transporter ATP-binding protein [K23537]
  NI25_05555: sugar ABC transporter substrate-binding protein [K10439]
  NI25_25150: transporter [K10439]
  NI25_05560: ABC transporter [K10440]
  NI25_05565: sugar ABC transporter ATPase [K10441; EC 7.5.2.7]
  NI25_25155: sugar ABC transporter ATPase [K10441; EC 7.5.2.7]
  NI25_25140: ribose ABC transporter [K06726; EC 5.4.99.62]
  NI25_18000: ABC transporter substrate-binding protein [K10543]
  NI25_09320: ABC transporter substrate-binding protein [K10543]
  NI25_09310: ABC transporter permease [K10544]
  NI25_09315: sugar ABC transporter ATP-binding protein [K10545; EC 7.5.2.10]
  NI25_02690: sugar ABC transporter substrate-binding protein [K10559]
  NI25_00935: sugar ABC transporter substrate-binding protein [K10559]
  NI25_02700: ATPase [K10560]
  NI25_02695: ATPase [K10561]
  NI25_02705: D-ribose transporter ATP-binding protein [K10562; EC 7.5.2.-]
  NI25_21090: phosphate-binding protein [K02040]
  NI25_26955: phosphate-binding protein [K02040]
  NI25_21085: phosphate ABC transporter permease [K02037]
  NI25_21080: phosphate ABC transporter permease [K02038]
  pstB (NI25_21075): phosphate ABC transporter ATP-binding protein [K02036; EC 7.3.2.1]
  NI25_10340: glutamate-binding protein [K10005]
  NI25_10345: glutamate ABC transporter permease [K10006]
  NI25_10350: amino acid ABC transporter permease [K10007]
  NI25_10335: glutamate ABC transporter ATP-binding protein [K10008; EC 7.4.2.1]
  NI25_29130: branched-chain amino acid ABC transporter substrate-binding protein [K01999]
  NI25_22255: lipoprotein [K01999]
  NI25_02180: branched-chain amino acid ABC transporter permease [K01997]
  NI25_29125: ABC transporter permease [K01997]
  NI25_29120: branched-chain amino acid ABC transporter permease [K01998]
  NI25_02175: branched-chain amino acid ABC transporter permease [K01998]
  NI25_02185: branched-chain amino acid ABC transporter ATP-binding protein [K01995]
  NI25_29115: branched-chain amino acid ABC transporter ATP-binding protein [K01995]
  NI25_29110: amino acid ABC transporter ATPase [K01996]
  NI25_02190: branched-chain amino acid ABC transporter ATP-binding protein [K01996]
  NI25_31385: metal ABC transporter substrate-binding protein [K02073]
  NI25_31380: ABC transporter permease [K02072]
  NI25_31375: methionine ABC transporter ATP-binding protein [K02071]
  NI25_13555: peptide ABC transporter substrate-binding protein [K15580]
  NI25_13550: ABC transporter permease [K15581]
  NI25_13545: peptide ABC transporter permease [K15582]
  NI25_13540: methionine ABC transporter ATP-binding protein [K15583]
  NI25_13535: peptide ABC transporter ATP-binding protein [K10823]
  NI25_24955: ABC transporter substrate-binding protein [K25287]
  NI25_01090: iron siderophore-binding protein [K25286]
  NI25_01105: iron ABC transporter permease [K23186]
  NI25_30285: iron ABC transporter permease [K23186]
  NI25_01100: iron ABC transporter [K23187]
  NI25_30290: membrane protein [K23187]
  NI25_01095: ABC transporter [K23188; EC 7.2.2.17, 7.2.2.-]
  NI25_30295: ABC transporter [K23188; EC 7.2.2.17, 7.2.2.-]
  NI25_35320: ABC transporter substrate-binding protein [K23227]
  NI25_35315: ABC transporter permease [K23228]
  fecE (NI25_35325): iron-dicitrate transporter ATP-binding subunit [K10829; EC 7.2.2.16]
  NI25_26510: ABC transporter substrate-binding protein [K09815]
  NI25_26500: ABC transporter [K09816]
  NI25_26505: ABC transporter [K09817; EC 7.2.2.20]
  NI25_09600: cobalamin biosynthesis protein CbiN [K02009]
  NI25_09595: cobalt transporter [K02007]
  NI25_22915: cobalt ABC transporter permease [K02007]
  NI25_09605: cobalt transporter [K02008]
  NI25_22910: cobalt ABC transporter permease [K02008]
  NI25_09610: cobalt ABC transporter [K02006]
  NI25_22905: cobalt ABC transporter ATP-binding protein [K02006]
  NI25_25835: biotin biosynthesis protein BioY [K03523]
  NI25_27470: cobalt ABC transporter permease [K16785]
  NI25_23820: ABC transporter [K09692]
  NI25_04650: ABC transporter [K09692]
  NI25_23815: teichoic acid ABC transporter ATP-binding protein [K09693; EC 7.5.2.4]
  NI25_04645: teichoic acid ABC transporter ATP-binding protein [K09693; EC 7.5.2.4]
  NI25_32390: ABC transporter substrate-binding protein [K09813]
  NI25_36600: ABC transporter permease [K09813]
  NI25_36605: ABC transporter ATP-binding protein [K09814; EC 7.6.2.-]
  NI25_32395: ABC transporter ATP-binding protein [K09814; EC 7.6.2.-]
  NI25_27820: ABC transporter [K18233]
  NI25_27825: ABC transporter [K18232]
  NI25_23925: cell division protein FtsX [K09811]
  NI25_23920: ABC transporter [K09812]
  NI25_03940: ABC transporter ATP-binding protein [K14698; EC 7.-.-.-]
  NI25_03935: ABC transporter ATP-binding protein [K14699; EC 7.-.-.-]
  NI25_26675: multidrug ABC transporter ATPase [K18887]
  NI25_26670: multidrug ABC transporter ATP-binding protein [K18888]
  NI25_19495: ABC transporter [K16014]
  NI25_03835: hypothetical protein [K06160]
